De Novo Triacylglycerol Biosynthesis TG(18:3(9Z,12Z,15Z)/20:1(11Z)/20:4(5Z,8Z,11Z,14Z)) (SMP0075879, PW076895)

Organism: Bos taurus
Category: Metabolic

Summary
A triglyceride (TG, triacylglycerol, TAG, or triacylglyceride) is an ester derived from glycerol and three fatty acids. Triglycerides are the main constituents of body fat in humans and other animals, as well as vegetable fat. They are also present in the blood to enable the bidirectional transference of adipose fat and blood glucose from the liver, and are a major component of human skin oils (Wikipedia). De novo biosynthesis of triglycerides is also known as the phosphatidic acid pathway, and it is mainly associated with the liver and adipose tissue. All membrane-localized enzymes are coloured dark green in the image. First, dihydroxyacetone phosphate (or glycerone phosphate) from glycolysis is used by the cytosolic enzyme glycerol-3-phosphate dehydrogenase [NAD(+)] to synthesize sn-glycerol 3-phosphate. Second, the mitochondrial outer membrane enzyme glycerol-3-phosphate acyltransferase esterifies an acyl-group to the sn-1 position of sn-glycerol 3-phosphate to form 1-acyl-sn-glycerol 3-phosphate (lysophosphatidic acid or LPA). The next three steps are localized to the endoplasmic reticulum membrane. The enzyme 1-acyl-sn-glycerol-3-phosphate acyltransferase converts LPA into phosphatidic acid (1,2-diacyl-sn-glycerol 3-phosphate) by esterifying an acyl-group to the sn-2 position of the glycerol backbone. Next, magnesium-dependent phosphatidate phosphatase catalyzes the conversion of phosphatidic acid into diacylglycerol. Last, the enzyme diacylglycerol O-acyltransferase synthesizes triacylglycerol from diacylglycerol and a fatty acyl-CoA.

Proteins
Glycerol-3-phosphate dehydrogenase [NAD(+)], cytoplasmic (GPD1, Q5EA88); Dihydroxyacetone phosphate acyltransferase (GNPAT, A4IF87); Lipin 1 (LPIN1, E1BPE8); Diacylglycerol O-acyltransferase 1 (DGAT1, Q8MK44); 1-acyl-sn-glycerol-3-phosphate acyltransferase alpha (AGPAT1, Q95JH2)

Metabolites
Arachidonyl-CoA; Coenzyme A; DG(18:3(9Z,12Z,15Z)/20:1(11Z)/0:0); Dihydroxyacetone phosphate; Glycerol 3-phosphate; Gondoyl-CoA; Hydrogen Ion; LPA(18:3(9Z,12Z,15Z)/0:0); NAD; NADH; PA(18:3(9Z,12Z,15Z)/20:1(11Z)); Phosphate; TG(18:3(9Z,12Z,15Z)/20:1(11Z)/20:4(5Z,8Z,11Z,14Z)); Water; alpha-Linolenoyl-CoA

Reactions
1. NADH + Dihydroxyacetone phosphate + Hydrogen Ion => NAD + Glycerol 3-phosphate; catalyst: Glycerol-3-phosphate dehydrogenase [NAD(+)], cytoplasmic (GPD1)
2. alpha-Linolenoyl-CoA + Glycerol 3-phosphate => Coenzyme A + LPA(18:3(9Z,12Z,15Z)/0:0); catalyst: Dihydroxyacetone phosphate acyltransferase (GNPAT)
3. Transport: LPA(18:3(9Z,12Z,15Z)/0:0) [Mitochondrial Outer Membrane] => LPA(18:3(9Z,12Z,15Z)/0:0) [Endoplasmic Reticulum Membrane]
4. Gondoyl-CoA + LPA(18:3(9Z,12Z,15Z)/0:0) => Coenzyme A + PA(18:3(9Z,12Z,15Z)/20:1(11Z)); catalyst: 1-acyl-sn-glycerol-3-phosphate acyltransferase alpha (AGPAT1)
5. PA(18:3(9Z,12Z,15Z)/20:1(11Z)) + Water => DG(18:3(9Z,12Z,15Z)/20:1(11Z)/0:0) + Phosphate; catalyst: Lipin 1 (LPIN1)
6. DG(18:3(9Z,12Z,15Z)/20:1(11Z)/0:0) + Arachidonyl-CoA => Coenzyme A + TG(18:3(9Z,12Z,15Z)/20:1(11Z)/20:4(5Z,8Z,11Z,14Z)); catalyst: Diacylglycerol O-acyltransferase 1 (DGAT1)

Linked pathways
Glycolysis via Dihydroxyacetone phosphate